Reactions with no subsystem in an organism or community that the file does not name (part 2 of 2)
Subsystem of Skeletal Muscle ['T3(81360)'] (ACabbia/tissueModels-distance), a genome-scale metabolic model of an organism or community that the file does not name. It holds 242 reactions and 180 genes.

117. RE3388
   3-oxo-6(R)-hydroxy-tetradec-8-cis-enoate + coenzyme A(4-) <-> 4(R)-hydroxy-dodec-6Z-enoate + acetyl-CoA(4-)  (mitochondrion)
   Genes: HGNC:4801 or HGNC:4803 or HGNC:83

118. RE3394
   3-oxo-8(S)-hydroxy-hexadeca-6E,10Z-dienoate + coenzyme A(4-) <-> 6(S)-hydroxy-tetradeca-4E,8Z-dienoate + acetyl-CoA(4-)  (mitochondrion)
   Genes: HGNC:4801 or HGNC:4803 or HGNC:83

119. RE3396
   3-oxo-10(S)-hydroxy-octadeca-6E,8E,12Z-trienoate + coenzyme A(4-) <-> 8(S)-hydroxy-hexadeca-4E,6E-10Z-trienoate + acetyl-CoA(4-)  (mitochondrion)
   Genes: HGNC:4801 or HGNC:4803 or HGNC:83

120. RE3400
   3-oxo-6(S)-hydroxy-tetradec-8Z-enoate + coenzyme A(4-) <-> 4(S)-hydroxy-dodec-6Z-enoate + acetyl-CoA(4-)  (mitochondrion)
   Genes: HGNC:4801 or HGNC:4803 or HGNC:83

121. RE2910
   3(S)-3-hydroxydodecen-(5Z)-oyl-CoA + NAD(1-) <-> 3-oxolaur-cis-5-enoyl-CoA + proton + NADH(2-)  (mitochondrion)
   Genes: HGNC:4799 or HGNC:4800 or (HGNC:4801 and HGNC:4803)

122. RE3250
   24(R),25(R)-varanoyl-CoA + NAD(1-) <-> 3alpha,7alpha,12alpha-trihydroxy-24-oxo-5beta-cholestan-26-oyl-CoA(4-) + proton + NADH(2-)  (mitochondrion)
   Genes: HGNC:3247 or HGNC:4799 or HGNC:4800 or HGNC:5213

123. RE3387
   3(S),8(R)-dihydroxy-6E,10Z-hexadecadienoate + NAD(1-) <-> 3-oxo-8(R)-hydroxy-hexadeca-6E,10Z-dienoate + proton + NADH(2-)  (mitochondrion)
   Genes: HGNC:3247 or HGNC:4799 or HGNC:4800 or HGNC:5213

124. RE3393
   3(S),6(R)-dihydroxy-tetradec-8Z-enoate + NAD(1-) <-> 3-oxo-6(R)-hydroxy-tetradec-8-cis-enoate + proton + NADH(2-)  (mitochondrion)
   Genes: HGNC:3247 or HGNC:4799 or HGNC:4800 or HGNC:5213

125. RE3399
   3(S),8(S)-dihydroxy-6E,10Z-hexadecadienoate + NAD(1-) <-> 3-oxo-8(S)-hydroxy-hexadeca-6E,10Z-dienoate + proton + NADH(2-)  (mitochondrion)
   Genes: HGNC:3247 or HGNC:4799 or HGNC:4800 or HGNC:5213

126. RE3402
   3(S),6(S)-dihydroxy-tetradec-8Z-enoate + NAD(1-) <-> 3-oxo-6(S)-hydroxy-tetradec-8Z-enoate + proton + NADH(2-)  (mitochondrion)
   Genes: HGNC:3247 or HGNC:4799 or HGNC:4800 or HGNC:5213

127. RE2913
   palmitoleoyl-CoA(4-) + FAD <-> trans,cis-hexadeca-2,9-dienoyl-CoA + FADH2(2-)  (mitochondrion)
   Genes: HGNC:89 or HGNC:88 or HGNC:92 or HGNC:21497

128. RE2919
   trans,cis-hexadeca-2,9-dienoyl-CoA + water <-> (S)-3-hydroxypalmitoleoyl-CoA  (mitochondrion)
   Genes: HGNC:3151 or HGNC:3247 or HGNC:4801 or HGNC:4803

129. RE3184
   4(R),8-dimethyl-nonanoyl-CoA + FAD <-> 4(R),8-dimethyl-trans-2-nonenoyl-CoA + FADH2(2-)  (mitochondrion)
   Genes: HGNC:88 or HGNC:89 or HGNC:91

130. Lauroyl-CoA:acetyl-CoA C-acyltransferase Fatty acid elongation in mitochondria / Fatty acid metabolism EC:2.3.1.16
   3-oxotetradecanoyl-CoA + coenzyme A(4-) -> acetyl-CoA(4-) + lauroyl-CoA(4-)  (mitochondrion)
   Genes: (HGNC:4803 and HGNC:82) or (HGNC:4803 and HGNC:83)

131. myristoyl-CoA:acetylCoA C-myristoyltransferase Fatty acid elongation in mitochondria / Fatty acid metabolism EC:2.3.1.16
   3-oxopalmitoyl-CoA(4-) + coenzyme A(4-) -> acetyl-CoA(4-) + myristoyl-CoA(4-)  (mitochondrion)
   Genes: (HGNC:4803 and HGNC:82) or (HGNC:4803 and HGNC:83)

132. carnitine O-hexanoyl transferase
   O-hexanoylcarnitine + coenzyme A(4-) -> (R)-carnitine + hexanoyl-CoA(4-)  (mitochondrion)
   Genes: HGNC:2330

133. carnitine O-hexanoyl transferase
   O-decanoylcarnitine + coenzyme A(4-) -> (R)-carnitine + decanoyl-CoA(4-)  (mitochondrion)
   Genes: HGNC:2330

134. carnitine transferase
   coenzyme A(4-) + O-lauroyl-L-carnitine -> (R)-carnitine + lauroyl-CoA(4-)  (mitochondrion)
   Genes: HGNC:2330

135. FAOXC204184m2
   coenzyme A(4-) + (8Z,11Z,14Z,17Z)-icosatetraenoyl-CoA(4-) + FAD + water + NAD(1-) -> acetyl-CoA(4-) + FADH2(2-) + proton + NADH(2-) + (6Z,9Z,12Z,15Z)-octadecatetraenoyl-CoA(4-)  (mitochondrion)
   Genes: (HGNC:21497 and HGNC:4801 and HGNC:4803) or (HGNC:30211 and HGNC:4801 and HGNC:4803) or (HGNC:4801 and HGNC:4803 and HGNC:88) or (HGNC:4801 and HGNC:4803 and HGNC:92)

136. trans-4-Hydroxy-L-proline:NADP+ 5-oxidoreductase Arginine and proline metabolism EC:1.5.1.2
   trans-4-hydroxy-L-proline + NADP(3-) -> (3R,5S)-1-pyrroline-3-hydroxy-5-carboxylic acid + 2 proton + NADPH(4-)  (mitochondrion)
   Genes: HGNC:30262 or HGNC:9721

137. trans-Hex-2-enoyl-CoA reductase Fatty acid elongation in mitochondria EC:1.3.1.38
   trans-hex-2-enoyl-CoA + NADPH(4-) -> 3 proton + hexanoyl-CoA(4-) + NADP(3-)  (mitochondrion)
   Genes: HGNC:18281 or HGNC:19691

138. RE1711
   5-hydroxytryptophol + NADP(3-) <-> (5-hydroxyindol-3-yl)acetaldehyde + proton + NADPH(4-)  (mitochondrion)
   Genes: HGNC:16354

139. RE3391
   8(R)-hydroxy-hexadeca-2E,4E,6E,10Z-tetraenoate + proton + NADPH(4-) <-> 8(R)-hydroxy-hexadeca-2E,6E,10Z-trienoate + NADP(3-)  (mitochondrion)
   Genes: HGNC:2753

140. RE3386
   8(R)-hydroxy-hexadeca-2E,6E,10Z-trienoate + water <-> 3(S),8(R)-dihydroxy-6E,10Z-hexadecadienoate  (mitochondrion)
   Genes: HGNC:3151 or HGNC:3247 or HGNC:4801 or HGNC:4803

141. RE3392
   6(R)-hydroxy-tetradeca-2E,4E,8Z-trienoate + proton + NADPH(4-) <-> 6(R)-hydroxy-tetradeca-2E,8Z-dienoate + NADP(3-)  (mitochondrion)
   Genes: HGNC:2753

142. RE3390
   6(R)-hydroxy-tetradeca-2E,8Z-dienoate + water <-> 3(S),6(R)-dihydroxy-tetradec-8Z-enoate  (mitochondrion)
   Genes: HGNC:3151 or HGNC:3247 or HGNC:4801 or HGNC:4803

143. RE3403
   8(S)-hydroxy-hexadeca-2E,4E,6E,10Z-tetraenoate + proton + NADPH(4-) <-> 8(S)-hydroxy-hexadeca-2E,6E,10Z-trienoate + NADP(3-)  (mitochondrion)
   Genes: HGNC:2753

144. RE3398
   8(S)-hydroxy-hexadeca-2E,6E,10Z-trienoate + water <-> 3(S),8(S)-dihydroxy-6E,10Z-hexadecadienoate  (mitochondrion)
   Genes: HGNC:3151 or HGNC:3247 or HGNC:4801 or HGNC:4803

145. RE3404
   6(S)-hydroxy-tetradeca-2E,4E,8Z-trienoate + proton + NADPH(4-) <-> 6(S)-hydroxy-tetradeca-2E,8Z-dienoate + NADP(3-)  (mitochondrion)
   Genes: HGNC:2753

146. RE3401
   6(S)-hydroxy-tetradeca-2E,8Z-dienoate + water <-> 3(S),6(S)-dihydroxy-tetradec-8Z-enoate  (mitochondrion)
   Genes: HGNC:3151 or HGNC:3247 or HGNC:4801 or HGNC:4803

147. Phenylacetaldehyde:NAD+ oxidoreductase Phenylalanine metabolism / Styrene degradation EC:1.2.1.5 EC:1.2.1.39
   water + NAD(1-) + phenylacetaldehyde -> 2 proton + NADH(2-) + phenylacetate  (mitochondrion)
   Genes: HGNC:405 or HGNC:409 or HGNC:410 or HGNC:411

148. (S)-3-Hydroxytetradecanoyl-CoA:NAD+ oxidoreductase Fatty acid elongation in mitochondria / Fatty acid metabolism EC:1.1.1.35 EC:1.1.1.211
   (S)-3-hydroxytetradecanoyl-CoA(4-) + NAD(1-) -> 3-oxotetradecanoyl-CoA + proton + NADH(2-)  (mitochondrion)
   Genes: HGNC:4799 or (HGNC:4801 and HGNC:4803)

149. formate-tetrahydrofolate ligase, mitochondrial
   ATP(4-) + formate + (6S)-5,6,7,8-tetrahydrofolate(2-) -> 10-formyltetrahydrofolate(2-) + ADP(3-) + hydrogenphosphate  (mitochondrion)
   Genes: HGNC:21055 or HGNC:7432

150. L-Histidine:4-aminobutanoate ligase (AMP-forming) Urea cycle and metabolism of amino groups EC:6.3.2.11
   gamma-aminobutyric acid + ATP(4-) + L-histidine -> Homocarnosine + AMP(2-) + proton + diphosphate(3-)  (cytoplasm)
   Genes: HGNC:29268

151. 2-Deoxyadenosine 5-diphosphate:oxidized-thioredoxin 2-oxidoreductase Purine metabolism EC:1.17.4.1
   dGTP + water + thioredoxin disulfide <-> GTP(4-) + thioredoxin  (cytoplasm)
   Genes: HGNC:10451 and HGNC:10452 and HGNC:17296

152. 2-Deoxyadenosine 5-diphosphate:oxidized-thioredoxin 2-oxidoreductase Purine metabolism EC:1.17.4.1
   dUTP + water + thioredoxin disulfide <-> thioredoxin + UTP(4-)  (cytoplasm)
   Genes: HGNC:10451 and HGNC:10452 and HGNC:17296

153. dUTP:cytidine 5-phosphotransferase Pyrimidine metabolism EC:2.7.1.48
   cytidine + dUTP <-> CMP(2-) + dUDP(3-) + proton  (cytoplasm)

154. dUTP:uridine 5-phosphotransferase Pyrimidine metabolism EC:2.7.1.48
   dUTP + uridine <-> dUDP(3-) + proton + UMP(2-)  (cytoplasm)
   Genes: HGNC:12562 or HGNC:14859 or HGNC:15938

155. Sphinganine-1-phosphate pamlmitaldehyde-lyase Sphingolipid metabolism EC:4.1.2.27
   O-phosphonatoethanaminium(1-) + hexadecanal -> sphinganine 1-phosphate(1-)  (cytoplasm)
   Genes: HGNC:10817

156. Cysteamine:oxygen oxidoreductase Taurine and hypotaurine metabolism EC:1.13.11.19
   cysteaminium + dioxygen <-> proton + hypotaurine  (cytoplasm)
   Genes: HGNC:23506

157. ATP:pantetheine-4-phosphate adenylyltransferase Pantothenate and CoA biosynthesis EC:2.7.7.3
   ATP(4-) + proton + pantetheine 4'-phosphate(2-) -> 3'-dephospho-CoA(2-) + diphosphate(3-)  (mitochondrion)
   Genes: HGNC:29932

158. ATP:dephospho-CoA 3-phosphotransferase Pantothenate and CoA biosynthesis EC:2.7.1.24
   ATP(4-) + 3'-dephospho-CoA(2-) -> ADP(3-) + coenzyme A(4-) + proton  (mitochondrion)
   Genes: HGNC:29932

159. (S)-Methylmalonate semialdehyde:oxygen oxidoreductase Valine, leucine and isoleucine degradation EC:1.2.3.1
   2-methyl-3-oxopropanoate + water + dioxygen -> methylmalonic acid + hydrogen peroxide + proton  (cytoplasm)
   Genes: HGNC:553

160. (S)-3-Hydroxydodecanoyl-CoA hydro-lyase Fatty acid elongation in mitochondria / Fatty acid metabolism EC:4.2.1.17
   (S)-3-hydroxylauroyl-CoA(4-) <-> trans-dodec-2-enoyl-CoA(4-) + water  (mitochondrion)
   Genes: (HGNC:4801 and HGNC:4803) or HGNC:3151

161. (S)-3-Hydroxyhexadecanoyl-CoA hydro-lyase Fatty acid elongation in mitochondria / Fatty acid metabolism EC:4.2.1.17
   water + (E)-hexadec-2-enoyl-CoA(4-) -> (S)-3-hydroxypalmitoyl-CoA(4-)  (mitochondrion)
   Genes: HGNC:3151 and HGNC:3247 and HGNC:4801

162. (S)-3-Hydroxyhexadecanoyl-CoA hydro-lyase Fatty acid elongation in mitochondria / Fatty acid metabolism EC:4.2.1.17
   water + (E)-hexadec-2-enoyl-CoA(4-) -> (S)-3-hydroxypalmitoyl-CoA(4-)  (peroxisome)
   Genes: HGNC:3151 and HGNC:3247 and HGNC:4801

163. (S)-3-Hydroxytetradecanoyl-CoA:NAD+ oxidoreductase Fatty acid elongation in mitochondria / Fatty acid metabolism EC:1.1.1.35 EC:1.1.1.211
   (S)-3-hydroxytetradecanoyl-CoA(4-) + NAD(1-) -> 3-oxotetradecanoyl-CoA + proton + NADH(2-)  (peroxisome)
   Genes: HGNC:3247 or HGNC:5213

164. RE2908
   (S)-3-hydroxypalmitoleoyl-CoA + NAD(1-) <-> 3-oxopalmitoleoyl-CoA + proton + NADH(2-)  (peroxisome)
   Genes: HGNC:3247 or HGNC:5213

165. RE2916
   3-oxopalmitoleoyl-CoA + coenzyme A(4-) <-> cis-myrist-7-enoyl-CoA + acetyl-CoA(4-)  (peroxisome)
   Genes: HGNC:82

166. RE2914
   cis-myrist-7-enoyl-CoA + FAD <-> trans,cis-myristo-2,7-dienoyl-CoA + FADH2(2-)  (peroxisome)
   Genes: HGNC:119 or HGNC:121

167. RE2913
   palmitoleoyl-CoA(4-) + FAD <-> trans,cis-hexadeca-2,9-dienoyl-CoA + FADH2(2-)  (peroxisome)
   Genes: HGNC:119 or HGNC:121

168. RE2915
   trans,cis-dodeca-2,5-dienoyl-CoA + FADH2(2-) <-> cis-laur-5-enoyl-CoA + FAD  (peroxisome)
   Genes: HGNC:119 or HGNC:121

169. RE2917
   3-oxomyrist-7-enoyl-CoA + coenzyme A(4-) <-> cis-laur-5-enoyl-CoA + acetyl-CoA(4-)  (peroxisome)
   Genes: HGNC:82

170. RE3097
   3-oxo-(4R,8R,12R)-trimethyl-tridecanoyl-CoA + coenzyme A(4-) <-> (2R,6R,10R)-trimethyl-hendecanoyl-CoA + acetyl-CoA(4-)  (peroxisome)
   Genes: HGNC:82

171. RE3139
   3-oxo-all-cis-6,9,12,15,18,21-tetracosahexaenoyl-CoA + coenzyme A(4-) <-> acetyl-CoA(4-) + docosahexaenoyl-CoA(4-)  (peroxisome)
   Genes: HGNC:82

172. RE2909
   cis-(3S)-hydroxytetradec-7-enoyl-CoA + NAD(1-) <-> 3-oxomyrist-7-enoyl-CoA + proton + NADH(2-)  (peroxisome)
   Genes: HGNC:3247 or HGNC:5213

173. RE2910
   3(S)-3-hydroxydodecen-(5Z)-oyl-CoA + NAD(1-) <-> 3-oxolaur-cis-5-enoyl-CoA + proton + NADH(2-)  (peroxisome)
   Genes: HGNC:3247 or HGNC:5213

174. RE3088
   3(R)-hydroxy-(4R,8R,12R)-trimethyl-tridecanoyl-CoA + NAD(1-) <-> 3-oxo-(4R,8R,12R)-trimethyl-tridecanoyl-CoA + proton + NADH(2-)  (peroxisome)
   Genes: HGNC:3247 or HGNC:5213

175. RE3093
   3(R)-hydroxy-(2S,6R,10)-trimethyl-hendecanoyl-CoA + NAD(1-) <-> 3-oxo-(2S,6R,10R)-trimethyl-hendecanoyl-CoA + proton + NADH(2-)  (peroxisome)
   Genes: HGNC:3247 or HGNC:5213

176. RE3090
   3-oxo-(2S,6R,10R)-trimethyl-hendecanoyl-CoA + coenzyme A(4-) <-> 4(R),8-dimethyl-nonanoyl-CoA + propionyl-CoA(4-)  (peroxisome)
   Genes: HGNC:82

177. RE3141
   (3S)-hydroxy-tetracosa-6,9,12,15,18,21-all-cis-hexaenoyl-CoA + NAD(1-) <-> 3-oxo-all-cis-6,9,12,15,18,21-tetracosahexaenoyl-CoA + proton + NADH(2-)  (peroxisome)
   Genes: HGNC:3247 or HGNC:5213

178. RE3250
   24(R),25(R)-varanoyl-CoA + NAD(1-) <-> 3alpha,7alpha,12alpha-trihydroxy-24-oxo-5beta-cholestan-26-oyl-CoA(4-) + proton + NADH(2-)  (peroxisome)
   Genes: HGNC:3247 or HGNC:5213

179. (S)-Hydroxydecanoyl-CoA hydro-lyase Fatty acid elongation in mitochondria / Fatty acid metabolism EC:4.2.1.17
   (S)-3-hydroxydecanoyl-CoA(4-) <-> trans-dec-2-enoyl-CoA(4-) + water  (mitochondrion)
   Genes: HGNC:3151 and HGNC:3247 and HGNC:4801

180. 3-Ketolactose galactohydrolase Galactose metabolism EC:3.2.1.23
   3-Ketolactose + water <-> 3-keto-beta-D-galactose + D-glucopyranose  (extracellular space)
   Genes: HGNC:4298

181. Uroporphyrinogen I carboxy-lyase Porphyrin and chlorophyll metabolism EC:4.1.1.37
   uroporphyrinogen I(8-) + 4 proton <-> coproporphyrinogen I(4-) + 4 carbon dioxide  (extracellular space)
   Genes: HGNC:12591

182. 3-Hydroxy-2-methylpropanoyl-CoA hydrolase EC:3.1.2.4
   3-hydroxy-2-methylpropanoyl-CoA(4-) + water -> 3-hydroxy-2-isobutyrate + coenzyme A(4-) + proton  (mitochondrion)
   Genes: HGNC:4908

183. Spontaneous reaction
   hydroxidodioxidosulfidosulfate(1-) + water -> hydrosulfide + 2 proton + sulfate  (cytoplasm)

184. Citrate oxaloacetate-lyase ((pro-3S)-CH2COO- -->acetate) Citrate cycle (TCA cycle) EC:4.1.3.6
   citrate(3-) -> acetate + oxaloacetate(2-)  (mitochondrion)

185. 3-oxoacyl-ACP synthase, mitochondrial  Polyunsaturated fatty acid biosynthesis EC:2.3.1.85
   carboxyacetyl-[acyl-carrier protein] + palmitoyl-[acyl-carrier protein] <-> acyl-carrier protein + 3-Oxostearoyl-ACP + carbon dioxide  (cytoplasm)
   Genes: HGNC:26063

186. amylo-1,6-glucosidase, 4-alpha-glucanotransferase  EC:2.4.1.25
   phosphorylase-limit dextrin (glycogenin-1,6{4[1,4-Glc], 4[1,4-Glc]}) -> Glycogenin-G7G1  (cytoplasm)
   Genes: HGNC:321

187. amylo-1,6-glucosidase, 4-alpha-glucanotransferase  EC:3.2.1.33
   Glycogenin-G7G1 + water -> D-glucopyranose + glycogen, structure 3 (glycogenin-7[1,4-Glc])  (cytoplasm)
   Genes: HGNC:321

188. D-Galactosyl-N-acetyl-D-galactosaminyl-(N-acetylneuraminyl)-D- galactosyl-D-glucosylceramide galactohydrolase EC:3.2.1.23
   GM1-pool + water <-> GM2-pool + D-galactose  (extracellular space)
   Genes: HGNC:4298

189. Carbonic acid hydro-lyase Nitrogen metabolism EC:4.2.1.1
   proton + hydrogencarbonate <-> carbon dioxide + water  (extracellular space)
   Genes: HGNC:1368 or HGNC:1371 or HGNC:1372 or HGNC:1373 or HGNC:1375 or HGNC:1380 or HGNC:1381 or HGNC:1382 or HGNC:1383 or HGNC:14914

190. EC:1.3.3.6
   lauroyl-CoA(4-) + dioxygen -> trans-dodec-2-enoyl-CoA(4-) + hydrogen peroxide  (peroxisome)
   Genes: HGNC:119 or HGNC:121

191. (S)-3-Hydroxydodecanoyl-CoA hydro-lyase Fatty acid elongation in mitochondria / Fatty acid metabolism EC:4.2.1.17
   trans-dodec-2-enoyl-CoA(4-) + water -> (S)-3-hydroxylauroyl-CoA(4-)  (peroxisome)
   Genes: HGNC:3151 and HGNC:3247 and HGNC:4801

192. (S)-3-Hydroxydodecanoyl-CoA:NAD+ oxidoreductase Fatty acid elongation in mitochondria / Fatty acid metabolism EC:1.1.1.211 EC:1.1.1.35
   (S)-3-hydroxylauroyl-CoA(4-) + NAD(1-) -> 3-oxolauroyl-CoA + proton + NADH(2-)  (peroxisome)
   Genes: HGNC:3247 or HGNC:5213

193. EC:1.3.3.6
   decanoyl-CoA(4-) + dioxygen -> trans-dec-2-enoyl-CoA(4-) + hydrogen peroxide  (peroxisome)
   Genes: HGNC:119 or HGNC:121

194. (S)-Hydroxydecanoyl-CoA hydro-lyase Fatty acid elongation in mitochondria / Fatty acid metabolism EC:4.2.1.17
   trans-dec-2-enoyl-CoA(4-) + water -> (S)-3-hydroxydecanoyl-CoA(4-)  (peroxisome)
   Genes: HGNC:3151 and HGNC:3247 and HGNC:4801

195. (S)-Hydroxydecanoyl-CoA:NAD+ oxidoreductase Fatty acid elongation in mitochondria / Fatty acid metabolism EC:1.1.1.211 EC:1.1.1.35
   (S)-3-hydroxydecanoyl-CoA(4-) + NAD(1-) -> 3-oxodecanoyl-CoA + proton + NADH(2-)  (peroxisome)
   Genes: HGNC:3247 and HGNC:4799 and HGNC:4801

196. EC:1.3.3.6
   butyryl-CoA(4-) + coenzyme Q10 -> crotonoyl-CoA(4-) + ubiquinol-10  (mitochondrion)
   Genes: HGNC:119 or HGNC:121

197. RE1514
   ATP(4-) + coenzyme A(4-) + linoleate <-> AMP(2-) + linoleoyl-CoA + diphosphate(3-)  (peroxisome)
   Genes: HGNC:10996 or HGNC:16496 or HGNC:16526 or HGNC:3569 or HGNC:3570 or HGNC:3571

198. RE2912
   ATP(4-) + coenzyme A(4-) + palmitoleate <-> palmitoleoyl-CoA(4-) + AMP(2-) + diphosphate(3-)  (peroxisome)
   Genes: HGNC:10996 or HGNC:16496 or HGNC:16526 or HGNC:3569 or HGNC:3570 or HGNC:3571

199. RE1691
   hydrogen cyanide + thiosulfate(2-) <-> proton + hydrogensulfite + thiocyanate  (mitochondrion)
   Genes: HGNC:12388

200. RE1860, EC 3.1.4.16
   2',3'-cyclic UMP(1-) + water <-> 3'-UMP(2-) + proton  (extracellular space)
   Genes: HGNC:2158

201. RE2272
   neuromedin B + water <-> neuromedin B (1-3) + neuromedin B (4-10)  (lysosome)
   Genes: HGNC:2073

202. RE2514
   hypochlorous acid + proton + nitrite <-> nitryl chloride + water  (cytoplasm)
   Genes: HGNC:12015 or HGNC:16753

203. RE2514
   hypochlorous acid + proton + nitrite <-> nitryl chloride + water  (lysosome)
   Genes: HGNC:16753 or HGNC:7218

204. RE2541
   gama-CEHC-glucuronide + water <-> gama-carboxyethyl-hydroxychroman + D-glucuronate + proton  (lysosome)
   Genes: HGNC:4696

205. RE3381
   alpha-CEHC-glucuronide + water <-> 3-carboxy-alpha-chromanol + D-glucuronate + proton  (lysosome)
   Genes: HGNC:4696

206. RE2921
   trans,cis-dodeca-2,5-dienoyl-CoA + water <-> 3(S)-3-hydroxydodecen-(5Z)-oyl-CoA  (mitochondrion)
   Genes: HGNC:3151 or HGNC:3247 or HGNC:4801 or HGNC:4803

207. RE2995
   2-trans-cis,cis,cis,cis-4,8,11,14-eicosapentaenoyl-CoA <-> trans-3-cis-5,8,11,14-eicosapentaenoyl-CoA  (mitochondrion)
   Genes: HGNC:14601 or HGNC:2703 or HGNC:3149 or HGNC:3247

208. RE2995
   2-trans-cis,cis,cis,cis-4,8,11,14-eicosapentaenoyl-CoA <-> trans-3-cis-5,8,11,14-eicosapentaenoyl-CoA  (peroxisome)
   Genes: HGNC:14601 or HGNC:3149 or HGNC:3247

209. RE3072
   2-hydroxyphytanoyl-CoA <-> formyl-CoA(4-) + 4 proton + Pristanal c  (peroxisome)
   Genes: HGNC:17856

210. RE3136
   5alpha-cholest-8-en-3beta-ol <-> 5alpha-cholest-7-en-3beta-ol  (cytoplasm)
   Genes: HGNC:3133

211. RE3145
   dioxygen + (6Z,9Z,12Z,15Z,18Z,21Z)-tetracosahexaenoyl-CoA(4-) -> trans-2-all-cis-6,9,12,15,18,21-tetracosaheptaenoyl-CoA + hydrogen peroxide  (peroxisome)
   Genes: HGNC:119 or HGNC:120 or HGNC:121

212. RE3140
   trans-2-all-cis-6,9,12,15,18,21-tetracosaheptaenoyl-CoA + water <-> (3S)-hydroxy-tetracosa-6,9,12,15,18,21-all-cis-hexaenoyl-CoA  (peroxisome)
   Genes: HGNC:3247

213. RE3248
   3alpha,7alpha,12alpha-trihydroxy-5beta-cholest-24-en-26-oyl-CoA + water <-> 24(R),25(R)-varanoyl-CoA  (mitochondrion)
   Genes: HGNC:3151 or HGNC:3247 or HGNC:4801 or HGNC:4803

214. RE3248
   3alpha,7alpha,12alpha-trihydroxy-5beta-cholest-24-en-26-oyl-CoA + water <-> 24(R),25(R)-varanoyl-CoA  (peroxisome)
   Genes: HGNC:3247

215. RE3269
   water + 1-phosphatidyl-1D-myo-inositol 3,5-bisphosphate(5-) <-> 1-phosphatidyl-1D-myo-inositol 5-phosphate(3-) + hydrogenphosphate  (cytoplasm)
   Genes: HGNC:7450 or HGNC:7451

216. RE3272
   water + 1-phosphatidyl-1D-myo-inositol 4-phosphate(3-) <-> 1-phosphatidyl-1D-myo-inositol(1-) + hydrogenphosphate  (nucleus)

217. RE3582
   CoA-18-COOH-15E-dinor-LTE4 <-> 16E-18-oxo-18-CoA-dinor-LTE4  (peroxisome)
   Genes: HGNC:14601 or HGNC:3247

218. RE3587
   prostaglandin H1 <-> prostaglandin E1(1-)  (nucleus)
   Genes: HGNC:16049

219. isomerization(C10:1)m
   trans-dec-3-enoyl-CoA(4-) -> trans-dec-2-enoyl-CoA(4-)  (mitochondrion)
   Genes: HGNC:2703

220. fatty acid activation(C16br)x
   ATP(4-) + coenzyme A(4-) + phytanate -> AMP(2-) + phytanoyl-CoA(4-) + diphosphate(3-)  (peroxisome)
   Genes: HGNC:10996

221. FMNALKPle
   FMN(3-) + water -> hydrogenphosphate + riboflavin  (extracellular space)
   Genes: HGNC:122 or HGNC:437

222. glucose-6-phosphate dehydrogenase, endoplasmic reticulum
   D-glucopyranose 6-phosphate(2-) + NAD(1-) <-> 6-O-phosphonato-D-glucono-1,5-lactone(2-) + proton + NADH(2-)  (endoplasmic reticulum)
   Genes: HGNC:4795

223. glucose 6-phosphate dehydrogenase, endoplasmic reticulum
   D-glucopyranose 6-phosphate(2-) + NADP(3-) <-> 6-O-phosphonato-D-glucono-1,5-lactone(2-) + proton + NADPH(4-)  (endoplasmic reticulum)
   Genes: HGNC:4057 or HGNC:4795

224. Lanosterol,NADPH:oxygen oxidoreductase (14-methyl cleaving) Biosynthesis of steroids EC:1.14.13.70
   2 proton + lanosterol + 3 NADPH(4-) + 3 dioxygen <-> 4,4-dimethyl-5alpha-cholesta-8,14,24-trien-3beta-ol + formate + 4 water + 3 NADP(3-)  (endoplasmic reticulum)
   Genes: HGNC:2649

225. hydroxysteroid (17-beta) dehydrogenase 7  Biosynthesis of steroids EC:1.1.1.270
   3-dehydro-4-methylzymosterol + proton + NADPH(4-) <-> 4alpha-methylzymosterol + NADP(3-)  (endoplasmic reticulum)
   Genes: HGNC:5215

226. RE3346
   2 proton + NADH(2-) + 3alpha,7alpha,12alpha-trihydroxy-5beta-cholestan-26-oic acid <-> water + NAD(1-) + 3alpha,7alpha,12alpha-trihydroxy-5beta-cholestan-26-al  (endoplasmic reticulum)
   Genes: HGNC:403 or HGNC:405

227. EC:2.3.1.26
   cholesterol + palmitoyl-CoA(4-) -> cholesteryl palmitate + coenzyme A(4-)  (endoplasmic reticulum)
   Genes: HGNC:11177 or HGNC:11178

228. EC:3.1.1.13
   cholesteryl palmitate + water -> cholesterol + proton + palmitate  (endoplasmic reticulum)
   Genes: HGNC:1848 or HGNC:6617

229. EC:2.3.1.26
   cholesterol + (E)-hexadec-2-enoyl-CoA(4-) -> Cholesterol-ester-palmn + coenzyme A(4-)  (endoplasmic reticulum)
   Genes: HGNC:11177 or HGNC:11178

230. EC:3.1.1.13
   Cholesterol-ester-palmn + water -> cholesterol + proton + palmitoleate  (endoplasmic reticulum)
   Genes: HGNC:1848 or HGNC:6617

231. EC:2.3.1.26
   cholesterol + stearoyl-CoA(4-) -> cholesteryl stearate + coenzyme A(4-)  (endoplasmic reticulum)
   Genes: HGNC:11177 or HGNC:11178

232. EC:3.1.1.13
   cholesteryl stearate + water -> cholesterol + proton + stearate  (endoplasmic reticulum)
   Genes: HGNC:1848 or HGNC:6617

233. EC:2.3.1.26
   cholesterol + oleoyl-CoA(4-) -> cholesteryl oleate + coenzyme A(4-)  (endoplasmic reticulum)
   Genes: HGNC:11177 or HGNC:11178

234. EC:3.1.1.13
   cholesteryl oleate + water -> cholesterol + proton + oleate  (endoplasmic reticulum)
   Genes: HGNC:1848 or HGNC:6617

235. EC:2.3.1.26
   cholesterol + linoleoyl-CoA -> cholesteryl linoleate + coenzyme A(4-)  (endoplasmic reticulum)
   Genes: HGNC:11177 or HGNC:11178

236. EC:3.1.1.13
   cholesteryl linoleate + water -> cholesterol + proton + linoleate  (endoplasmic reticulum)
   Genes: HGNC:1848 or HGNC:6617

237. EC:2.3.1.26
   cholesterol + gamma-linolenoyl-CoA(4-) -> Cholesterol-ester-ala + coenzyme A(4-)  (endoplasmic reticulum)
   Genes: HGNC:11177 or HGNC:11178

238. EC:3.1.1.13
   Cholesterol-ester-ala + water -> cholesterol + proton + alpha-linolenate  (endoplasmic reticulum)
   Genes: HGNC:1848 or HGNC:6617

239. EC:2.3.1.26
   cholesterol + gamma-linolenoyl-CoA(4-) -> Cholesterol-ester-gla + coenzyme A(4-)  (endoplasmic reticulum)
   Genes: HGNC:11177 or HGNC:11178

240. EC:3.1.1.13
   Cholesterol-ester-gla + water -> cholesterol + proton + gamma-linolenate  (endoplasmic reticulum)
   Genes: HGNC:1848 or HGNC:6617

241. EC:2.3.1.26
   arachidonoyl-CoA(4-) + cholesterol -> Cholesterol-ester-arach + coenzyme A(4-)  (endoplasmic reticulum)
   Genes: HGNC:11177 or HGNC:11178

242. EC:3.1.1.13
   Cholesterol-ester-arach + water -> arachidonate + cholesterol + proton  (endoplasmic reticulum)
   Genes: HGNC:1848 or HGNC:6617